Transport, Inner Membrane in an organism or community that the file does not name (part 1 of 2)
Subsystem of lane122s000532_bin.1.p (franciscozorrilla/soil_auxo), a genome-scale metabolic model of an organism or community that the file does not name. It holds 153 reactions and 88 genes.
The model file names no subsystems; reactions are grouped by the subsystem or pathway that their identifiers have in BiGG, VMH, KEGG or MetaCyc, so a group may be only a fragment of its pathway.

reaction | equation | compartment | EC | gene rule | PMID
12DGR140tipp: 1,2 diacylglycerol transport via flipping (periplasm to cytoplasm, n-C14:0) | 1,2-Diacyl-sn-glycerol (ditetradecanoyl, n-C14:0) [periplasm] -> 1,2-Diacyl-sn-glycerol (ditetradecanoyl, n-C14:0) [cytosol] | several | - | - | -
12DGR141tipp: 1,2 diacylglycerol transport via flipping (periplasm to cytoplasm, n-C14:1) | 1,2-Diacyl-sn-glycerol (ditetradec-7-enoyl, n-C14:1) [periplasm] -> 1,2-Diacyl-sn-glycerol (ditetradec-7-enoyl, n-C14:1) [cytosol] | several | - | - | -
12DGR160tipp: 1,2 diacylglycerol transport via flipping (periplasm to cytoplasm, n-C16:0) | 1,2-Diacyl-sn-glycerol (dihexadecanoyl, n-C16:0) [periplasm] -> 1,2-Diacyl-sn-glycerol (dihexadecanoyl, n-C16:0) [cytosol] | several | - | - | -
12DGR180tipp: 1,2 diacylglycerol transport via flipping (periplasm to cytoplasm, n-C18:0) | 1,2-Diacyl-sn-glycerol (dioctadecanoyl, n-C18:0) [periplasm] -> 1,2-Diacyl-sn-glycerol (dioctadecanoyl, n-C18:0) [cytosol] | several | - | - | -
12DGR181tipp: 1,2 diacylglycerol transport via flipping (periplasm to cytoplasm, n-C18:1) | 1,2-Diacyl-sn-glycerol (dioctadec-11-enoyl, n-C18:1) [periplasm] -> 1,2-Diacyl-sn-glycerol (dioctadec-11-enoyl, n-C18:1) [cytosol] | several | - | - | -
14GLUCANabcpp: 1,4-alpha-D-glucan transport via ABC system (periplasm) | 1,4-alpha-D-glucan [periplasm] + ATP [cytosol] + H2O [cytosol] -> 1,4-alpha-D-glucan [cytosol] + ADP [cytosol] + H+ [cytosol] + Phosphate [cytosol] | several | - | NODE_6_length_208685_cov_157_271931_26 | -
25DKGLCNt2rpp: 2 5 diketo D gluconate transport via proton symport  reversible  periplasm | 2,5-diketo-D-gluconate [periplasm] + H+ [periplasm] -> 2,5-diketo-D-gluconate [cytosol] + H+ [cytosol] | several | - | - | -
2AGPA120tipp: 2-Acyl-sn-glycero-3-phosphatidate (n-C12:0) transporter via facilitated diffusion (periplasm) | 2-dodecanoyl-sn-glycerol 3-phosphate [periplasm] -> 2-dodecanoyl-sn-glycerol 3-phosphate [cytosol] | several | - | NODE_2_length_1413223_cov_135_813849_35 or NODE_2_length_1413223_cov_135_813849_733 | -
2AGPA161tipp: 2-Acyl-sn-glycero-3-phosphatidate (n-C16:1) transporter via facilitated diffusion (periplasm) | 2-hexadec-9-enoyl-sn-glycerol 3-phosphate [periplasm] -> 2-hexadec-9-enoyl-sn-glycerol 3-phosphate [cytosol] | several | - | NODE_2_length_1413223_cov_135_813849_35 or NODE_2_length_1413223_cov_135_813849_733 | -
2AGPE120tipp: 2-Acyl-sn-glycero-3-phosphoethanolamine (n-C12:0) transporter via facilitated diffusion (periplasm) | 2-Acyl-sn-glycero-3-phosphoethanolamine (n-C12:0) [periplasm] -> 2-Acyl-sn-glycero-3-phosphoethanolamine (n-C12:0) [cytosol] | several | - | NODE_2_length_1413223_cov_135_813849_35 or NODE_2_length_1413223_cov_135_813849_733 | -
2AGPE140tipp: 2-Acyl-sn-glycero-3-phosphoethanolamine (n-C14:0) transporter via facilitated diffusion (periplasm) | 2-Acyl-sn-glycero-3-phosphoethanolamine (n-C14:0) [periplasm] -> 2-Acyl-sn-glycero-3-phosphoethanolamine (n-C14:0) [cytosol] | several | - | NODE_2_length_1413223_cov_135_813849_35 or NODE_2_length_1413223_cov_135_813849_733 | -
2AGPE141tipp: 2-Acyl-sn-glycero-3-phosphoethanolamine (n-C14:1) transporter via facilitated diffusion (periplasm) | 2-Acyl-sn-glycero-3-phosphoethanolamine (n-C14:1) [periplasm] -> 2-Acyl-sn-glycero-3-phosphoethanolamine (n-C14:1) [cytosol] | several | - | NODE_2_length_1413223_cov_135_813849_35 or NODE_2_length_1413223_cov_135_813849_733 | -
2AGPE160tipp: 2-Acyl-sn-glycero-3-phosphoethanolamine (n-C16:0) transporter via facilitated diffusion (periplasm) | 2-Acyl-sn-glycero-3-phosphoethanolamine (n-C16:0) [periplasm] -> 2-Acyl-sn-glycero-3-phosphoethanolamine (n-C16:0) [cytosol] | several | - | NODE_2_length_1413223_cov_135_813849_35 or NODE_2_length_1413223_cov_135_813849_733 | -
2AGPE161tipp: 2-Acyl-sn-glycero-3-phosphoethanolamine (n-C16:1) transporter via facilitated diffusion (periplasm) | 2-Acyl-sn-glycero-3-phosphoethanolamine (n-C16:1) [periplasm] -> 2-Acyl-sn-glycero-3-phosphoethanolamine (n-C16:1) [cytosol] | several | - | NODE_2_length_1413223_cov_135_813849_35 or NODE_2_length_1413223_cov_135_813849_733 | -
2AGPE180tipp: 2-Acyl-sn-glycero-3-phosphoethanolamine (n-C18:0) transporter via facilitated diffusion (periplasm) | 2-Acyl-sn-glycero-3-phosphoethanolamine (n-C18:0) [periplasm] -> 2-Acyl-sn-glycero-3-phosphoethanolamine (n-C18:0) [cytosol] | several | - | NODE_2_length_1413223_cov_135_813849_35 or NODE_2_length_1413223_cov_135_813849_733 | -
2AGPE181tipp: 2-Acyl-sn-glycero-3-phosphoethanolamine (n-C18:1) transporter via facilitated diffusion (periplasm) | 2-Acyl-sn-glycero-3-phosphoethanolamine (n-C18:1) [periplasm] -> 2-Acyl-sn-glycero-3-phosphoethanolamine (n-C18:1) [cytosol] | several | - | NODE_2_length_1413223_cov_135_813849_35 or NODE_2_length_1413223_cov_135_813849_733 | -
2AGPG120tipp: 2-Acyl-sn-glycero-3-phosphoglycerol (n-C12:0) transporter via facilitated diffusion (periplasm) | 2-Acyl-sn-glycero-3-phosphoglycerol (n-C12:0) [periplasm] -> 2-Acyl-sn-glycero-3-phosphoglycerol (n-C12:0) [cytosol] | several | - | NODE_2_length_1413223_cov_135_813849_35 or NODE_2_length_1413223_cov_135_813849_733 | -
2AGPG140tipp: 2-Acyl-sn-glycero-3-phosphoglycerol (n-C14:0) transporter via facilitated diffusion (periplasm) | 2-Acyl-sn-glycero-3-phosphoglycerol (n-C14:0) [periplasm] -> 2-Acyl-sn-glycero-3-phosphoglycerol (n-C14:0) [cytosol] | several | - | NODE_2_length_1413223_cov_135_813849_35 or NODE_2_length_1413223_cov_135_813849_733 | -
2AGPG141tipp: 2-Acyl-sn-glycero-3-phosphoglycerol (n-C14:1) transporter via facilitated diffusion (periplasm) | 2-Acyl-sn-glycero-3-phosphoglycerol (n-C14:1) [periplasm] -> 2-Acyl-sn-glycero-3-phosphoglycerol (n-C14:1) [cytosol] | several | - | NODE_2_length_1413223_cov_135_813849_35 or NODE_2_length_1413223_cov_135_813849_733 | -
2AGPG160tipp: 2-Acyl-sn-glycero-3-phosphoglycerol (n-C16:0) transporter via facilitated diffusion (periplasm) | 2-Acyl-sn-glycero-3-phosphoglycerol (n-C16:0) [periplasm] -> 2-Acyl-sn-glycero-3-phosphoglycerol (n-C16:0) [cytosol] | several | - | NODE_2_length_1413223_cov_135_813849_35 or NODE_2_length_1413223_cov_135_813849_733 | -
2AGPG161tipp: 2-Acyl-sn-glycero-3-phosphoglycerol (n-C16:1) transporter via facilitated diffusion (periplasm) | 2-Acyl-sn-glycero-3-phosphoglycerol (n-C16:1) [periplasm] -> 2-Acyl-sn-glycero-3-phosphoglycerol (n-C16:1) [cytosol] | several | - | NODE_2_length_1413223_cov_135_813849_35 or NODE_2_length_1413223_cov_135_813849_733 | -
2AGPG180tipp: 2-Acyl-sn-glycero-3-phosphoglycerol (n-C18:0) transporter via facilitated diffusion (periplasm) | 2-Acyl-sn-glycero-3-phosphoglycerol (n-C18:0) [periplasm] -> 2-Acyl-sn-glycero-3-phosphoglycerol (n-C18:0) [cytosol] | several | - | NODE_2_length_1413223_cov_135_813849_35 or NODE_2_length_1413223_cov_135_813849_733 | -
2AGPG181tipp: 2-Acyl-sn-glycero-3-phosphoglycerol (n-C18:1) transporter via facilitated diffusion (periplasm) | 2-Acyl-sn-glycero-3-phosphoglycerol (n-C18:1) [periplasm] -> 2-Acyl-sn-glycero-3-phosphoglycerol (n-C18:1) [cytosol] | several | - | NODE_2_length_1413223_cov_135_813849_35 or NODE_2_length_1413223_cov_135_813849_733 | -
ACACt2pp: Acetoacetate transport via proton symport  (periplasm) | Acetoacetate [periplasm] + H+ [periplasm] -> Acetoacetate [cytosol] + H+ [cytosol] | several | - | NODE_1_length_1542392_cov_147_430823_1575 | -
ACGAptspp: N-Acetyl-D-glucosamine transport via PEP:Pyr PTS  (periplasm) | N-Acetyl-D-glucosamine [periplasm] + Phosphoenolpyruvate [cytosol] -> N-Acetyl-D-glucosamine 6-phosphate [cytosol] + Pyruvate [cytosol] | several | - | NODE_10_length_79494_cov_158_180390_41 | -
ACt5pp: Acetate transport in via proton symport | Acetate [periplasm] + 2 H+ [periplasm] -> Acetate [cytosol] + 2 H+ [cytosol] | several | - | - | -
ADNt2pp: Adenosine transport in via proton symport (periplasm) | Adenosine [periplasm] + H+ [periplasm] -> Adenosine [cytosol] + H+ [cytosol] | several | - | NODE_8_length_141455_cov_162_259623_37 or NODE_8_length_141455_cov_162_259623_38 | -
ALAALAabcpp: D-alanyl-D-alanine (DalaDala) transport via ABC system (periplasm) | D-Alanyl-D-alanine [periplasm] + ATP [cytosol] + H2O [cytosol] -> ADP [cytosol] + D-Alanyl-D-alanine [cytosol] + H+ [cytosol] + Phosphate [cytosol] | several | - | NODE_2_length_1413223_cov_135_813849_1386 or (NODE_2_length_1413223_cov_135_813849_1386 and NODE_5_length_267825_cov_149_979145_97) or (NODE_3_length_604838_cov_116_876490_413 and NODE_4_length_390096_cov_162_511842_24) or (NODE_4_length_390096_cov_162_511842_24 and NODE_4_length_390096_cov_162_511842_64 and NODE_5_length_267825_cov_149_979145_97) or (NODE_4_length_390096_cov_162_511842_24 and NODE_5_length_267825_cov_149_979145_97 and NODE_5_length_267825_cov_149_979145_98) | -
ALAabcpp: L-alanine transport via ABC system (periplasm) | L-Alanine [periplasm] + ATP [cytosol] + H2O [cytosol] -> ADP [cytosol] + L-Alanine [cytosol] + H+ [cytosol] + Phosphate [cytosol] | several | - | NODE_2_length_1413223_cov_135_813849_993 or (NODE_2_length_1413223_cov_135_813849_993 and NODE_2_length_1413223_cov_135_813849_995) | -
ALAt2pp: L-alanine transport in via proton symport (periplasm) | L-Alanine [periplasm] + H+ [periplasm] -> L-Alanine [cytosol] + H+ [cytosol] | several | - | NODE_1_length_1542392_cov_147_430823_1436 | -
ARGabcpp: L-arginine transport via ABC system (periplasm) | L-Arginine [periplasm] + ATP [cytosol] + H2O [cytosol] -> ADP [cytosol] + L-Arginine [cytosol] + H+ [cytosol] + Phosphate [cytosol] | several | 3.6.3.21 | NODE_9_length_135280_cov_162_170285_37 | -
ASPabcpp: L-aspartate transport via ABC system (periplasm) | L-Aspartate [periplasm] + ATP [cytosol] + H2O [cytosol] -> ADP [cytosol] + L-Aspartate [cytosol] + H+ [cytosol] + Phosphate [cytosol] | several | 3.6.3.21 | NODE_3_length_604838_cov_116_876490_27 | -
SUCASPtpp: Succinate:aspartate antiporter (periplasm) | L-Aspartate [periplasm] + Succinate [cytosol] <-> L-Aspartate [cytosol] + Succinate [periplasm] | several | - | NODE_9_length_135280_cov_162_170285_19 | -
SUCCt2_3pp: Succintate transport via proton symport (3 H) (periplasm) | 3 H+ [periplasm] + Succinate [periplasm] -> 3 H+ [cytosol] + Succinate [cytosol] | several | - | NODE_9_length_135280_cov_162_170285_19 | -
SUCFUMtpp: Succinate:fumarate antiporter (periplasm) | Fumarate [periplasm] + Succinate [cytosol] <-> Fumarate [cytosol] + Succinate [periplasm] | several | - | NODE_9_length_135280_cov_162_170285_19 | -
FUMt1pp: Fumarate transport via diffusion in (periplasm) | Fumarate [periplasm] <-> Fumarate [cytosol] | several | - | - | -
SUCMALtpp: Succinate:malate antiporter (periplasm) | L-Malate [periplasm] + Succinate [cytosol] <-> L-Malate [cytosol] + Succinate [periplasm] | several | - | NODE_9_length_135280_cov_162_170285_19 | -
SUCTARTtpp: Succinate:D-tartrate antiporter (periplasm) | Succinate [cytosol] + D-tartrate [periplasm] <-> Succinate [periplasm] + D-tartrate [cytosol] | several | - | NODE_9_length_135280_cov_162_170285_19 | -
ASPt2_3pp: L-asparate transport via proton symport (3 H) (periplasm) | L-Aspartate [periplasm] + 3 H+ [periplasm] -> L-Aspartate [cytosol] + 3 H+ [cytosol] | several | - | NODE_9_length_135280_cov_162_170285_19 | -
ASPt2pp: L-aspartate transport in via proton symport (periplasm) | L-Aspartate [periplasm] + H+ [periplasm] -> L-Aspartate [cytosol] + H+ [cytosol] | several | - | NODE_2_length_1413223_cov_135_813849_556 | -
BALAt2pp: Beta-alanine transport in via proton symport (periplasm) | Beta-Alanine [periplasm] + H+ [periplasm] -> Beta-Alanine [cytosol] + H+ [cytosol] | several | - | NODE_1_length_1542392_cov_147_430823_1436 | -
BUTSO3abcpp: Butanesulfonate transport via ABC system (periplasm) | ATP [cytosol] + Butanesulfonate [periplasm] + H2O [cytosol] -> ADP [cytosol] + Butanesulfonate [cytosol] + H+ [cytosol] + Phosphate [cytosol] | several | - | NODE_1_length_1542392_cov_147_430823_123 or NODE_5_length_267825_cov_149_979145_271 or NODE_9_length_135280_cov_162_170285_13 or (NODE_1_length_1542392_cov_147_430823_122 and NODE_9_length_135280_cov_162_170285_13) or (NODE_1_length_1542392_cov_147_430823_123 and NODE_9_length_135280_cov_162_170285_16) | -
BUTt2rpp: Butyrate transport via proton symport, reversible (periplasm) | Butyrate (n-C4:0) [periplasm] + H+ [periplasm] -> Butyrate (n-C4:0) [cytosol] + H+ [cytosol] | several | - | NODE_1_length_1542392_cov_147_430823_1575 | -
BZt1pp: Benzoate transport in via proton symport (periplasm) | Benzoate [periplasm] + H+ [periplasm] -> Benzoate [cytosol] + H+ [cytosol] | several | - | - | -
CD2t4pp: Cadmium (Cd+2) transport out via proton antiport (periplasm) | Cadmium [cytosol] + H+ [periplasm] + Potassium [periplasm] -> Cadmium [periplasm] + H+ [cytosol] + Potassium [cytosol] | several | - | NODE_1_length_1542392_cov_147_430823_338 or NODE_6_length_208685_cov_157_271931_180 or (NODE_1_length_1542392_cov_147_430823_338 and NODE_1_length_1542392_cov_147_430823_480) or (NODE_1_length_1542392_cov_147_430823_480 and NODE_6_length_208685_cov_157_271931_180) | -
CELBpts: Cellobiose transport via PEPPyr PTS | Cellobiose [extracellular space] + Phosphoenolpyruvate [cytosol] -> 6-Phospho-beta-D-glucosyl-(1,4)-D-glucose [cytosol] + Pyruvate [cytosol] | several | - | (NODE_1_length_1542392_cov_147_430823_837 and NODE_1_length_1542392_cov_147_430823_838 and NODE_3_length_604838_cov_116_876490_7) or (NODE_1_length_1542392_cov_147_430823_837 and NODE_1_length_1542392_cov_147_430823_838 and NODE_4_length_390096_cov_162_511842_346) or (NODE_1_length_1542392_cov_147_430823_837 and NODE_1_length_1542392_cov_147_430823_838 and NODE_4_length_390096_cov_162_511842_345 and NODE_4_length_390096_cov_162_511842_346 and NODE_4_length_390096_cov_162_511842_347) | -
CGLYabcpp: L-Cysteinylglycine (Cys-Gly) transport via ABC system (periplasm) | ATP [cytosol] + Cys Gly [periplasm] + H2O [cytosol] -> ADP [cytosol] + Cys Gly [cytosol] + H+ [cytosol] + Phosphate [cytosol] | several | - | (NODE_3_length_604838_cov_116_876490_413 and NODE_4_length_390096_cov_162_511842_24) or (NODE_4_length_390096_cov_162_511842_24 and NODE_4_length_390096_cov_162_511842_64 and NODE_5_length_267825_cov_149_979145_97) or (NODE_4_length_390096_cov_162_511842_24 and NODE_5_length_267825_cov_149_979145_97 and NODE_5_length_267825_cov_149_979145_98) | -
CO2tpp: CO2 transporter via diffusion (periplasm) | CO2 [periplasm] <-> CO2 [cytosol] | several | - | none (spontaneous) | -
COBALTt4pp: Cobalt transport out via proton antiporter (periplasm) | Co2+ [cytosol] + H+ [periplasm] + Potassium [periplasm] -> Co2+ [periplasm] + H+ [cytosol] + Potassium [cytosol] | several | - | NODE_1_length_1542392_cov_147_430823_338 or NODE_6_length_208685_cov_157_271931_180 or (NODE_1_length_1542392_cov_147_430823_338 and NODE_1_length_1542392_cov_147_430823_480) or (NODE_1_length_1542392_cov_147_430823_480 and NODE_6_length_208685_cov_157_271931_180) | -
CUabcpp: Copper transport via ABC system (periplasm) | ATP [cytosol] + Copper [periplasm] + H2O [cytosol] -> ADP [cytosol] + Copper [cytosol] + H+ [cytosol] + Phosphate [cytosol] | several | 3.6.3.4 | NODE_2_length_1413223_cov_135_813849_1082 | -
CYSabc2pp: L-cysteine export via ABC system (cytoplasm to periplasm) | ATP [cytosol] + L-Cysteine [cytosol] + H2O [cytosol] -> ADP [cytosol] + L-Cysteine [periplasm] + H+ [cytosol] + Phosphate [cytosol] | several | 3.6.3.21 | NODE_2_length_1413223_cov_135_813849_1006 and NODE_2_length_1413223_cov_135_813849_1007 | -
CYStpp: L-cysteine export via facilitated transport | L-Cysteine [cytosol] -> L-Cysteine [periplasm] | several | - | NODE_2_length_1413223_cov_135_813849_1417 or NODE_2_length_1413223_cov_135_813849_1445 or NODE_3_length_604838_cov_116_876490_568 | -
CYTDt2pp: Cytidine transport in via proton symport (periplasm) | Cytidine [periplasm] + H+ [periplasm] -> Cytidine [cytosol] + H+ [cytosol] | several | - | NODE_8_length_141455_cov_162_259623_38 | -
DADNt2pp: Deoxyadenosine transport in via proton symport (periplasm) | Deoxyadenosine [periplasm] + H+ [periplasm] -> Deoxyadenosine [cytosol] + H+ [cytosol] | several | - | NODE_8_length_141455_cov_162_259623_37 or NODE_8_length_141455_cov_162_259623_38 | -
DALAt2pp: D-alanine transport in via proton symport (periplasm) | D-Alanine [periplasm] + H+ [periplasm] -> D-Alanine [cytosol] + H+ [cytosol] | several | - | NODE_1_length_1542392_cov_147_430823_1436 | -
DCYTt2pp: Deoxycytidine transport in via proton symport (periplasm) | Deoxycytidine [periplasm] + H+ [periplasm] -> Deoxycytidine [cytosol] + H+ [cytosol] | several | - | NODE_8_length_141455_cov_162_259623_37 or NODE_8_length_141455_cov_162_259623_38 | -
DSERt2pp: D-serine transport in via proton symport (periplasm) | H+ [periplasm] + D-Serine [periplasm] -> H+ [cytosol] + D-Serine [cytosol] | several | - | NODE_1_length_1542392_cov_147_430823_1436 | -
DURIt2pp: Deoxyuridine transport in via proton symport (periplasm) | Deoxyuridine [periplasm] + H+ [periplasm] -> Deoxyuridine [cytosol] + H+ [cytosol] | several | - | NODE_8_length_141455_cov_162_259623_37 or NODE_8_length_141455_cov_162_259623_38 | -
D_LACt2pp: D-lactate transport via proton symport (periplasm) | H+ [periplasm] + D-Lactate [periplasm] -> H+ [cytosol] + D-Lactate [cytosol] | several | - | NODE_4_length_390096_cov_162_511842_333 | -
ETHSO3abcpp: Ethanesulfonate transport via ABC system (periplasm) | ATP [cytosol] + Ethanesulfonate [periplasm] + H2O [cytosol] -> ADP [cytosol] + Ethanesulfonate [cytosol] + H+ [cytosol] + Phosphate [cytosol] | several | - | NODE_1_length_1542392_cov_147_430823_123 or NODE_5_length_267825_cov_149_979145_271 or NODE_9_length_135280_cov_162_170285_13 or (NODE_1_length_1542392_cov_147_430823_122 and NODE_9_length_135280_cov_162_170285_13) | -
ETOHtrpp: Ethanol reversible transport via diffusion (periplasm) | Ethanol [periplasm] <-> Ethanol [cytosol] | several | - | none (spontaneous) | -
FACOAL50It2pp: Fatty-acid--CoA ligase (isovalerate transport via vectoral Co-A coupling) | 3-Methylbutanoic acid [periplasm] + ATP [cytosol] + CoA [cytosol] + H+ [periplasm] -> AMP [cytosol] + H+ [cytosol] + Isovaleryl-CoA [cytosol] + Diphosphate [cytosol] | several | - | - | -
FE2t4pp: Iron(II) transport out via antiport (periplasm) | Fe2+ [cytosol] + H+ [periplasm] + Potassium [periplasm] -> Fe2+ [periplasm] + H+ [cytosol] + Potassium [cytosol] | several | - | NODE_1_length_1542392_cov_147_430823_338 or NODE_6_length_208685_cov_157_271931_180 or (NODE_1_length_1542392_cov_147_430823_338 and NODE_1_length_1542392_cov_147_430823_480) or (NODE_1_length_1542392_cov_147_430823_480 and NODE_6_length_208685_cov_157_271931_180) | -
FUMt2_3pp: Fumarate transport via proton symport (3 H) (periplasm) | Fumarate [periplasm] + 3 H+ [periplasm] -> Fumarate [cytosol] + 3 H+ [cytosol] | several | - | NODE_9_length_135280_cov_162_170285_19 | -
G3PCabcpp: Sn-glycerol-3-phosphocholine transport via ABC system (periplasm) | ATP [cytosol] + Sn-Glycero-3-phosphocholine [periplasm] + H2O [cytosol] -> ADP [cytosol] + Sn-Glycero-3-phosphocholine [cytosol] + H+ [cytosol] + Phosphate [cytosol] | several | - | NODE_6_length_208685_cov_157_271931_26 or (NODE_3_length_604838_cov_116_876490_529 and NODE_6_length_208685_cov_157_271931_26) | -
G3PGabcpp: Sn-glycerol-3-phosphoglycerol transport via ABC system (periplasm) | ATP [cytosol] + Glycerophosphoglycerol [periplasm] + H2O [cytosol] -> ADP [cytosol] + Glycerophosphoglycerol [cytosol] + H+ [cytosol] + Phosphate [cytosol] | several | - | NODE_6_length_208685_cov_157_271931_26 or (NODE_3_length_604838_cov_116_876490_529 and NODE_6_length_208685_cov_157_271931_26) | -
GALabcpp: D-galactose transport via ABC system (periplasm) | ATP [cytosol] + D-Galactose [periplasm] + H2O [cytosol] -> ADP [cytosol] + D-Galactose [cytosol] + H+ [cytosol] + Phosphate [cytosol] | several | 3.6.3.17 | NODE_1_length_1542392_cov_147_430823_1097 or NODE_1_length_1542392_cov_147_430823_1098 | -
GLCabcpp: D-glucose transport via ABC system (periplasm) | ATP [cytosol] + D-Glucose [periplasm] + H2O [cytosol] -> ADP [cytosol] + D-Glucose [cytosol] + H+ [cytosol] + Phosphate [cytosol] | several | 3.6.3.17 | NODE_1_length_1542392_cov_147_430823_1097 | -
GLUabcpp: L-glutamate transport via ABC system (periplasm) | ATP [cytosol] + L-Glutamate [periplasm] + H2O [cytosol] -> ADP [cytosol] + L-Glutamate [cytosol] + H+ [cytosol] + Phosphate [cytosol] | several | 3.6.3.21 | NODE_3_length_604838_cov_116_876490_27 | -
GLUt2rpp: L-glutamate transport via proton symport, reversible (periplasm) | L-Glutamate [periplasm] + H+ [periplasm] -> L-Glutamate [cytosol] + H+ [cytosol] | several | - | NODE_2_length_1413223_cov_135_813849_513 or NODE_2_length_1413223_cov_135_813849_556 | -
GLYC3Pabcpp: Sn-Glycerol 3-phosphate transport via ABC system (periplasm) | ATP [cytosol] + Glycerol 3-phosphate [periplasm] + H2O [cytosol] -> ADP [cytosol] + Glycerol 3-phosphate [cytosol] + H+ [cytosol] + Phosphate [cytosol] | several | 3.6.3.20 | NODE_6_length_208685_cov_157_271931_26 or (NODE_3_length_604838_cov_116_876490_529 and NODE_6_length_208685_cov_157_271931_26) | -
GLYCLTt2rpp: Glycolate transport via proton symport, reversible (periplasm) | Glycolate [periplasm] + H+ [periplasm] -> Glycolate [cytosol] + H+ [cytosol] | several | - | NODE_4_length_390096_cov_162_511842_333 | -
GLYCtpp: Glycerol transport via channel (periplasm) | Glycerol [cytosol] <-> Glycerol [periplasm] | several | - | none (spontaneous) | -
GLYt2pp: Glycine transport in via proton symport (periplasm) | Glycine [periplasm] + H+ [periplasm] -> Glycine [cytosol] + H+ [cytosol] | several | - | NODE_1_length_1542392_cov_147_430823_1436 | -
GUAt2pp: Guanine transport in via proton symport (periplasm) | Guanine [periplasm] + H+ [periplasm] -> Guanine [cytosol] + H+ [cytosol] | several | - | NODE_1_length_1542392_cov_147_430823_802 | -
H2Otpp: H2O transport via diffusion (periplasm) | H2O [periplasm] <-> H2O [cytosol] | several | - | NODE_1_length_1542392_cov_147_430823_402 (can also be spontaneous) | -
H2tpp: Hydrogen transport diffusion (periplasm) | Hydrogen [periplasm] <-> Hydrogen [cytosol] | several | - | none (spontaneous) | -
HEXt2rpp: Hexanoate transport via proton symport, reversible (periplasm) | H+ [periplasm] + Hexanoate (n-C6:0) [periplasm] -> H+ [cytosol] + Hexanoate (n-C6:0) [cytosol] | several | - | NODE_1_length_1542392_cov_147_430823_1575 | -
HXANt2pp: Hypoxanthine transport in via proton symport (periplasm) | H+ [periplasm] + Hypoxanthine [periplasm] -> H+ [cytosol] + Hypoxanthine [cytosol] | several | - | NODE_1_length_1542392_cov_147_430823_802 | -
ILEabcpp: L-isoleucine transport via ABC system (periplasm) | ATP [cytosol] + H2O [cytosol] + L-Isoleucine [periplasm] -> ADP [cytosol] + H+ [cytosol] + L-Isoleucine [cytosol] + Phosphate [cytosol] | several | - | NODE_2_length_1413223_cov_135_813849_993 or (NODE_2_length_1413223_cov_135_813849_993 and NODE_2_length_1413223_cov_135_813849_995) or (NODE_2_length_1413223_cov_135_813849_992 and NODE_2_length_1413223_cov_135_813849_993 and NODE_2_length_1413223_cov_135_813849_994) | -
ISETACabcpp: Isethionate transport via ABC system (periplasm) | ATP [cytosol] + H2O [cytosol] + Isethionic acid [periplasm] -> ADP [cytosol] + H+ [cytosol] + Isethionic acid [cytosol] + Phosphate [cytosol] | several | - | NODE_1_length_1542392_cov_147_430823_123 or NODE_5_length_267825_cov_149_979145_271 or NODE_9_length_135280_cov_162_170285_13 or (NODE_1_length_1542392_cov_147_430823_122 and NODE_9_length_135280_cov_162_170285_13) or (NODE_1_length_1542392_cov_147_430823_123 and NODE_9_length_135280_cov_162_170285_16) | -
LCTSt3ipp: Lactose transport via proton aniport (periplasm) | H+ [periplasm] + Lactose [cytosol] -> H+ [cytosol] + Lactose [periplasm] | several | - | NODE_8_length_141455_cov_162_259623_44 | -
LEUabcpp: L-leucine transport via ABC system (periplasm) | ATP [cytosol] + H2O [cytosol] + L-Leucine [periplasm] -> ADP [cytosol] + H+ [cytosol] + L-Leucine [cytosol] + Phosphate [cytosol] | several | - | NODE_2_length_1413223_cov_135_813849_993 or (NODE_2_length_1413223_cov_135_813849_993 and NODE_2_length_1413223_cov_135_813849_995) or (NODE_2_length_1413223_cov_135_813849_992 and NODE_2_length_1413223_cov_135_813849_993 and NODE_2_length_1413223_cov_135_813849_994) | -
L_LACt2rpp: L-lactate reversible transport via proton symport (periplasm) | H+ [periplasm] + L-Lactate [periplasm] -> H+ [cytosol] + L-Lactate [cytosol] | several | - | NODE_4_length_390096_cov_162_511842_333 | -
MALTHXabcpp: Maltohexaose transport via ABC system (periplasm) | ATP [cytosol] + H2O [cytosol] + Maltohexaose [periplasm] -> ADP [cytosol] + H+ [cytosol] + Maltohexaose [cytosol] + Phosphate [cytosol] | several | - | NODE_6_length_208685_cov_157_271931_26 | -